Nitrogen metabolism in Thermovibrio ammonificans (strain DSM 15698 / JCM 12110 / HB-1)
Subsystem of Path2Models BMID000000141844, a genome-scale metabolic model of Thermovibrio ammonificans (strain DSM 15698 / JCM 12110 / HB-1). It holds 13 reactions and 18 genes.
The model assigns no subsystems; reactions are grouped by the KEGG pathway of their KEGG reaction, so a group may be only a fragment of its pathway. Arrows are two-way because the pipeline did not curate directions.

1. L-Glutamate:ammonia ligase (ADP-forming) (MNXR32767_i), EC 6.3.1.2
   H(+) + L-glutamine zwitterion + ADP + phosphate <-> NH4(+) + ATP + L-glutamate  (intracellular)
   Genes: Theam_0629 or MetaCyc_GI3X_648_MONOMER

2. L-Glutamate:NADP+ oxidoreductase (transaminating) (MNXR31609_i), EC 1.4.1.13
   H(+) + 2-oxoglutarate + L-glutamine zwitterion + NADPH <-> NADP(+) + 2 L-glutamate  (intracellular)
   Genes: Theam_0327 or Theam_1343 or Theam_0678 or MetaCyc_GI3X_1379_MONOMER or MetaCyc_GI3X_1021_MONOMER

3. L-glutamate:NAD+ oxidoreductase (transaminating) (MNXR31608_i), EC 1.4.1.14
   H(+) + NADH(2-) + 2-oxoglutarate + L-glutamine zwitterion <-> NAD(+) + 2 L-glutamate  (intracellular)
   Genes: Theam_0327 or Theam_1343 or Theam_0678 or MetaCyc_GI3X_1379_MONOMER

4. L-glutamate:NAD+ oxidoreductase (deaminating) (MNXR32818_i), EC 1.4.1.2, 1.4.1.3, 1.4.1.4
   H2O + NAD(+) + L-glutamate <-> H(+) + NADH(2-) + NH4(+) + 2-oxoglutarate  (intracellular)
   Genes: Theam_0327 or Theam_0678 or Theam_1343

5. L-Glutamate:NADP+ oxidoreductase (deaminating) (MNXR33333_i), EC 1.4.1.13, 1.4.1.2, 1.4.1.3, 1.4.1.4
   H2O + NADP(+) + L-glutamate <-> H(+) + NH4(+) + 2-oxoglutarate + NADPH  (intracellular)
   Genes: Theam_0327 or Theam_0678 or Theam_1343 or MetaCyc_GI3X_1379_MONOMER or MetaCyc_GI3X_1021_MONOMER

6. L-glutamate:ferredoxin oxidoreductase (transaminating) (MNXR35431_i), EC 1.4.7.1
   2 H(+) + 2 reduced ferredoxin + 2-oxoglutarate + L-glutamine zwitterion <-> 2 oxidized ferredoxin + 2 L-glutamate  (intracellular)
   Genes: MetaCyc_GI3X_1379_MONOMER or MetaCyc_GI3X_340_MONOMER

7. nitrite:ferredoxin oxidoreductase (MNXR7602_i), EC 1.7.7.2
   nitrite + 2 oxidized ferredoxin + H2O <-> 2 reduced ferredoxin + nitrate  (intracellular)
   Genes: Theam_0423

8. nitrite:acceptor oxidoreductase (MNXR56726_i), EC 1.7.99.4
   nitrite + H2O + an oxidized electron acceptor <-> nitrate + AH2  (intracellular)
   Genes: Theam_0423

9. nitrite:NAD+ oxidoreductase (MNXR10236_i), EC 1.17.3.2, 1.7.1.1, 1.7.1.2
   H(+) + NADH(2-) + nitrate <-> nitrite + H2O + NAD(+)  (intracellular)
   Genes: Theam_0423

10. nitrite:NADP+ oxidoreductase (MNXR6576_i), EC 1.7.1.1, 1.7.1.2, 1.7.1.3
   H(+) + nitrate + NADPH <-> nitrite + H2O + NADP(+)  (intracellular)
   Genes: Theam_0423

11. Nitrile aminohydrolase (MNXR14622_i), EC 3.5.5.1, 3.5.5.2, 3.5.5.5, 3.5.5.7
   2 H2O + a nitrile <-> NH4(+) + fatty acid anion  (intracellular)
   Genes: MetaCyc_GI3X_781_MONOMER or MetaCyc_GI3X_1243_MONOMER

12. Carbon-dioxide:ammonia ligase (ADP-forming,carbamate-phosphorylating) (MNXR6370_i), EC 6.3.4.16
   3 H(+) + carbamoyl phosphate(2-) + 2 ADP + phosphate <-> CO(2) + NH4(+) + H2O + 2 ATP  (intracellular)
   Genes: MetaCyc_GI3X_243_MONOMER or MetaCyc_GI3X_1610_MONOMER

13. carbonate hydro-lyase (carbon-dioxide-forming) (MNXR2856_i), EC 1.6.5.4, 4.2.1.1
   H(+) + bicarbonate <-> CO(2) + H2O  (intracellular)
   Genes: Theam_0071 or Theam_0397 or Theam_1576 or MetaCyc_GI3X_72_MONOMER or MetaCyc_GI3X_1619_MONOMER